Organism: Mus musculus
Category: Metabolite Pathway / Metabolic
Propagated by homology from SMP0032290

## Steps
1. NADH + Dihydroxyacetone phosphate + Hydrogen Ion => NAD + Glycerol 3-phosphate; catalysed by Glycerol-3-phosphate dehydrogenase [NAD(+)], cytoplasmic (Gpd1)
2. Decanoyl-CoA + Glycerol 3-phosphate => Coenzyme A + LPA(10:0/0:0); catalysed by Glycerol-3-phosphate acyltransferase 1, mitochondrial (Gpam)
3. Transport: LPA(10:0/0:0) [Mitochondrial Outer Membrane] => LPA(10:0/0:0) [Endoplasmic Reticulum Membrane]
4. LPA(10:0/0:0) + Isononadecanoyl-CoA => Coenzyme A + PA(10:0/i-19:0); catalysed by 1-acyl-sn-glycerol-3-phosphate acyltransferase beta (Agpat2)
5. PA(10:0/i-19:0) + Water => DG(10:0/i-19:0/0:0) + Phosphate; catalysed by Phosphatidate phosphatase LPIN1 (Lpin1)
6. DG(10:0/i-19:0/0:0) + Isoeicosanoyl-CoA => Coenzyme A + TG(10:0/i-19:0/i-20:0); catalysed by Diacylglycerol O-acyltransferase 1 (Dgat1)

## Linked pathways
Glycolysis via Dihydroxyacetone phosphate

## Proteins
Diacylglycerol O-acyltransferase 1 (Dgat1, Q9Z2A7); Glycerol-3-phosphate acyltransferase 1, mitochondrial (Gpam, Q61586); Phosphatidate phosphatase LPIN1 (Lpin1, Q91ZP3); 1-acyl-sn-glycerol-3-phosphate acyltransferase beta (Agpat2, Q8K3K7); Glycerol-3-phosphate dehydrogenase [NAD(+)], cytoplasmic (Gpd1, P13707)

## Metabolites
Coenzyme A; DG(10:0/i-19:0/0:0); Decanoyl-CoA; Dihydroxyacetone phosphate; Glycerol 3-phosphate; Hydrogen Ion; Isoeicosanoyl-CoA; Isononadecanoyl-CoA; LPA(10:0/0:0); NAD; NADH; PA(10:0/i-19:0); Phosphate; TG(10:0/i-19:0/i-20:0); Water

## Summary
A triglyceride (TG, triacylglycerol, TAG, or triacylglyceride) is an ester derived from glycerol and three fatty acids. Triglycerides are the main constituents of body fat in humans and other animals, as well as vegetable fat. They are also present in the blood to enable the bidirectional transference of adipose fat and blood glucose from the liver, and are a major component of human skin oils (Wikipedia). De novo biosynthesis of triglycerides is also known as the phosphatidic acid pathway, and it is mainly associated with the liver and adipose tissue. All membrane-localized enzymes are coloured dark green in the image. First, dihydroxyacetone phosphate (or glycerone phosphate) from glycolysis is used by the cytosolic enzyme glycerol-3-phosphate dehydrogenase [NAD(+)] to synthesize sn-glycerol 3-phosphate. Second, the mitochondrial outer membrane enzyme glycerol-3-phosphate acyltransferase esterifies an acyl-group to the sn-1 position of sn-glycerol 3-phosphate to form 1-acyl-sn-glycerol 3-phosphate (lysophosphatidic acid or LPA). The next three steps are localized to the endoplasmic reticulum membrane. The enzyme 1-acyl-sn-glycerol-3-phosphate acyltransferase converts LPA into phosphatidic acid (1,2-diacyl-sn-glycerol 3-phosphate) by esterifying an acyl-group to the sn-2 position of the glycerol backbone. Next, magnesium-dependent phosphatidate phosphatase catalyzes the conversion of phosphatidic acid into diacylglycerol. Last, the enzyme diacylglycerol O-acyltransferase synthesizes triacylglycerol from diacylglycerol and a fatty acyl-CoA.

## References
PMID 8944226, PMID 3027100, PMID 3755721, PMID 3015943, PMID 11792863, PMID 11138012, PMID 16141072

Pathway: De Novo Triacylglycerol Biosynthesis TG(10:0/i-19:0/i-20:0) (SMP0101596, PW102636)